bin11.fa_assembly.RAST.mdl (vicru93/Community-scale-metabolic-modelling-in-AD): Valine, leucine and isoleucine biosynthesis
Organism: an organism or community that the file does not name
7 reactions.
The model file names no subsystems; reactions are grouped by the subsystem or pathway that their identifiers have in BiGG, VMH, KEGG or MetaCyc, so a group may be only a fragment of its pathway.

- H+ + 2-isopropyl-3-oxosuccinate => CO2 + 4MOP in the cytosol. 2-Oxo-4-methyl-3-carboxypentanoate decarboxylation, no gene assigned.
- 3-Methyl-2-oxobutanoate + H2O + Acetyl-CoA => 2-Isopropylmalate + CoA + H+ in the cytosol. acetyl-CoA:3-methyl-2-oxobutanoate C-acetyltransferase (thioester-hydrolysing, carboxymethyl-forming) (EC 2.3.3.13, 4.1.3.12), no gene assigned.
- L-Alanine + 3-Methyl-2-oxobutanoate => Pyruvate + L-Valine in the cytosol. L-Valine:pyruvate aminotransferase (EC 2.6.1.66), no gene assigned.
- Pyruvate + H+ + 2-Oxobutyrate => CO2 + 2-Aceto-2-hydroxybutanoate in the cytosol. pyruvate:2-oxobutanoate acetaldehydetransferase (decarboxylating) (EC 2.2.1.6), no gene assigned.
- 2-Aceto-2-hydroxybutanoate => (R)-3-Hydroxy-3-methyl-2-oxopentanoate in the cytosol. (S)-2-Aceto-2-hydroxybutanoate:NADP+ oxidoreductase (isomerizing) (EC 5.4.99.3, 1.1.1.86), no gene assigned.
- NADPH + H+ + (R)-3-Hydroxy-3-methyl-2-oxopentanoate => 2,3-Dihydroxy-3-methylvalerate + NADP in the cytosol. (R)-2,3-Dihydroxy-3-methylpentanoate:NADP+ oxidoreductase (isomerizing) (EC 1.1.1.86), no gene assigned.
- 2,3-Dihydroxy-3-methylvalerate => H2O + 3MOP in the cytosol. (R)-2,3-Dihydroxy-3-methylpentanoate hydro-lyase (EC 4.2.1.9), no gene assigned.